Homologous recombination - Labrenzia sp. PHM005
KEGG pathway labp03440
Organism: Labrenzia sp. PHM005 (Prokaryotes > Bacteria > Alphaproteobacteria > Labrenzia)
Projected from a reference pathway through KEGG orthologs, so not all of it need apply to this organism.
Class: Genetic Information Processing > Replication and repair

Genes
- recJ (FJ695_19280): single-stranded-DNA-specific exonuclease RecJ [K07462; EC 3.1.-.-]
- FJ695_18730: single-stranded DNA-binding protein [K03111]
- recF (FJ695_02330): DNA replication/repair protein RecF [K03629]
- recO (FJ695_21500): DNA repair protein RecO [K03584]
- recR (FJ695_01935): recombination protein RecR [K06187]
- recA (FJ695_13725): recombinase RecA [K03553]
- polA (FJ695_04545): DNA polymerase I [K02335; EC 2.7.7.7]
- ruvA (FJ695_07625): Holliday junction branch migration protein RuvA [K03550]
- ruvB (FJ695_07635): Holliday junction branch migration DNA helicase RuvB [K03551; EC 5.6.2.4]
- ruvC (FJ695_07620): crossover junction endodeoxyribonuclease RuvC [K01159; EC 3.1.21.10]
- recG (FJ695_19020): ATP-dependent DNA helicase RecG [K03655; EC 5.6.2.4]
- dnaE (FJ695_16315): DNA polymerase III subunit alpha [K02337; EC 2.7.7.7]
- FJ695_02325: DNA polymerase III subunit beta [K02338; EC 2.7.7.7]
- FJ695_01945: DNA polymerase III subunit gamma/tau [K02343; EC 2.7.7.7]
- FJ695_04160: DNA polymerase III subunit delta [K02340; EC 2.7.7.7]
- FJ695_17975: DNA polymerase III subunit delta' [K02341; EC 2.7.7.7]
- dnaQ (FJ695_04080): DNA polymerase III subunit epsilon [K02342; EC 2.7.7.7]
- FJ695_12325: 3'-5' exonuclease [K02342; EC 2.7.7.7]
- FJ695_20415: DNA polymerase III subunit chi [K02339; EC 2.7.7.7]
- FJ695_01650: primosomal protein N' [K04066; EC 5.6.2.4]
